Pathway: Microbial metabolism in diverse environments - Synechococcus sp. WH 8101
KEGG pathway synu01120
Organism: Synechococcus sp. WH 8101 (Prokaryotes > Bacteria > Cyanobacteriota > Synechococcus)
The steps and any description are KEGG's general ones. This genome's genes are matched to them by orthology.
Only part of this genome's gene assignments is listed here.
Class: Pathway map

## Reactions
- Oxaloacetate + Acetyl-CoA <=> Citrate. Citrate + CoA <=> Acetyl-CoA + H2O + Oxaloacetate (R00351, EC 2.3.3.5). Catalysed by 2-methylcitrate synthase: SynWH8101_2621.
- 3-Phospho-D-glycerate <=> 3-Phospho-D-glyceroyl phosphate. ATP + 3-Phospho-D-glycerate <=> ADP + 3-Phospho-D-glyceroyl phosphate (R01512, EC 2.7.2.3). Catalysed by phosphoglycerate kinase: SynWH8101_2677.
- D-Ribose 5-phosphate <=> D-Ribulose 5-phosphate (R01056, EC 5.3.1.6). Catalysed by ribose 5-phosphate isomerase A: SynWH8101_2406.
- L-Serine <=> Hydroxypyruvate. L-Serine + Glyoxylate <=> Hydroxypyruvate + Glycine (R00588, EC 2.6.1.45). Catalysed by alanine-glyoxylate transaminase / serine-glyoxylate transaminase / serine-pyruvate transaminase: SynWH8101_1639.
- D-Glucono-1,5-lactone 6-phosphate <=> 6-Phospho-D-gluconate. D-Glucono-1,5-lactone 6-phosphate + H2O <=> 6-Phospho-D-gluconate (R02035, EC 3.1.1.31). Catalysed by 6-phosphogluconolactonase: SynWH8101_1603.
- Acetate <=> Acetyl-CoA. ATP + Acetate + CoA <=> AMP + Diphosphate + Acetyl-CoA (R00235, EC 6.2.1.1). Catalysed by acetyl-CoA synthetase: SynWH8101_1698.
- Sulfite <=> Hydrogen sulfide. Hydrogen sulfide + 6 Oxidized ferredoxin + 3 H2O <=> Sulfite + 6 Reduced ferredoxin + 6 H+ (R00859, EC 1.8.7.1). Catalysed by sulfite reductase (ferredoxin): SynWH8101_1619.
- Uroporphyrinogen III <=> Precorrin 2. 2 S-Adenosyl-L-methionine + Uroporphyrinogen III <=> 2 S-Adenosyl-L-homocysteine + Precorrin 2 (R03194, EC 2.1.1.107). Catalysed by uroporphyrin-III C-methyltransferase: SynWH8101_2816.
- D-Ribose 5-phosphate <=> 5-Phospho-alpha-D-ribose 1-diphosphate. ATP + D-Ribose 5-phosphate <=> AMP + 5-Phospho-alpha-D-ribose 1-diphosphate (R01049, EC 2.7.6.1). Catalysed by ribose-phosphate pyrophosphokinase: SynWH8101_0921.
- 2-Phospho-D-glycerate <=> 3-Phospho-D-glycerate (R01518, EC 5.4.2.12). Catalysed by 2,3-bisphosphoglycerate-independent phosphoglycerate mutase: SynWH8101_2338.
- Ethanol <=> Acetaldehyde. Ethanol + NADP+ <=> Acetaldehyde + NADPH + H+ (R00746, EC 1.1.1.2). Catalysed by alcohol dehydrogenase (NADP+): SynWH8101_1393; alcohol/geraniol dehydrogenase (NADP+): SynWH8101_1855.
- beta-D-Glucose <=> D-Glucono-1,5-lactone. beta-D-Glucose + NAD+ <=> D-Glucono-1,5-lactone + NADH + H+ (R01520, EC 1.1.1.47). Catalysed by glucose 1-dehydrogenase: SynWH8101_1936.
- beta-D-Glucose <=> D-Glucono-1,5-lactone. beta-D-Glucose + NADP+ <=> D-Glucono-1,5-lactone + NADPH + H+ (R01521, EC 1.1.1.47). Catalysed by glucose 1-dehydrogenase: SynWH8101_1936.
- 6-Hydroxyhexanoic acid <=> Adipate semialdehyde. 6-Hydroxyhexanoic acid + NADP+ <=> Adipate semialdehyde + NADPH + H+ (R05231, EC 1.1.1.2). Catalysed by alcohol dehydrogenase (NADP+): SynWH8101_1393.
- LL-2,6-Diaminoheptanedioate <=> meso-2,6-Diaminoheptanedioate (R02735, EC 5.1.1.7). Catalysed by diaminopimelate epimerase: SynWH8101_1474.
- meso-2,6-Diaminoheptanedioate <=> L-Lysine. meso-2,6-Diaminoheptanedioate <=> L-Lysine + CO2 (R00451, EC 4.1.1.20). Catalysed by diaminopimelate decarboxylase: SynWH8101_0938.
- Geraniol <=> Geranial. Geraniol + NADP+ <=> Geranial + NADPH + H+ (R03581, EC 1.1.1.183). Catalysed by alcohol/geraniol dehydrogenase (NADP+): SynWH8101_1855.
- Protoanemonin <=> cis-Acetylacrylate. Protoanemonin + H2O <=> cis-Acetylacrylate (R05510, EC 3.1.1.45). Catalysed by carboxymethylenebutenolidase: SynWH8101_2768.
- N-Succinyl-LL-2,6-diaminoheptanedioate <=> N-Succinyl-2-L-amino-6-oxoheptanedioate. N-Succinyl-LL-2,6-diaminoheptanedioate + 2-Oxoglutarate <=> N-Succinyl-2-L-amino-6-oxoheptanedioate + L-Glutamate (R04475, EC 2.6.1.17). Catalysed by acetylornithine/N-succinyldiaminopimelate aminotransferase: SynWH8101_0723.
- cis-4-Carboxymethylenebut-2-en-4-olide <=> 2-Maleylacetate. cis-4-Carboxymethylenebut-2-en-4-olide + H2O <=> 2-Maleylacetate (R03893, EC 3.1.1.45). Catalysed by carboxymethylenebutenolidase: SynWH8101_2768.
- cis-2-Chloro-4-carboxymethylenebut-2-en-1,4-olide <=> 2-Chloromaleylacetate. cis-2-Chloro-4-carboxymethylenebut-2-en-1,4-olide + H2O <=> 2-Chloromaleylacetate (R05511, EC 3.1.1.45). Catalysed by carboxymethylenebutenolidase: SynWH8101_2768.
- trans-4-Carboxymethylenebut-2-en-4-olide <=> 2-Maleylacetate. trans-4-Carboxymethylenebut-2-en-4-olide + H2O <=> 2-Maleylacetate (R06838, EC 3.1.1.45). Catalysed by carboxymethylenebutenolidase: SynWH8101_2768.
- 2,5-Dichloro-carboxymethylenebut-2-en-4-olide <=> 2,5-Dichloro-4-oxohex-2-enedioate. 2,5-Dichloro-carboxymethylenebut-2-en-4-olide + H2O <=> 2,5-Dichloro-4-oxohex-2-enedioate (R06835, EC 3.1.1.45). Catalysed by carboxymethylenebutenolidase: SynWH8101_2768.
- Nerol <=> cis-Citral. Nerol + NADP+ <=> cis-Citral + NADPH + H+ (R08083, EC 1.1.1.183). Catalysed by alcohol/geraniol dehydrogenase (NADP+): SynWH8101_1855.
- 5-Fluoromuconolactone <=> 2-Maleylacetate. 5-Fluoromuconolactone + H2O <=> 2-Maleylacetate + Hydrofluoric acid (R08120, EC 3.1.1.45). Catalysed by carboxymethylenebutenolidase: SynWH8101_2768.
- 4-Fluoromuconolactone <=> 2-Maleylacetate. 4-Fluoromuconolactone + H2O <=> 2-Maleylacetate + Hydrofluoric acid (R08121, EC 3.1.1.45). Catalysed by carboxymethylenebutenolidase: SynWH8101_2768.
- 2,3,5-Trichlorodienelactone <=> 2,3,5-Trichloromaleylacetate. 2,3,5-Trichlorodienelactone + H2O <=> 2,3,5-Trichloromaleylacetate (R09136, EC 3.1.1.45). Catalysed by carboxymethylenebutenolidase: SynWH8101_2768.
- 3-Chloro-2-methyldienelactone <=> 3-Chloro-2-methylmaleylacetate. 3-Chloro-2-methyldienelactone + H2O <=> 3-Chloro-2-methylmaleylacetate (R09220, EC 3.1.1.45). Catalysed by carboxymethylenebutenolidase: SynWH8101_2768.
- 2-Chloro-5-methyl-cis-dienelactone <=> 2-Chloro-5-methylmaleylacetate. 2-Chloro-5-methyl-cis-dienelactone + H2O <=> 2-Chloro-5-methylmaleylacetate (R09222, EC 3.1.1.45). Catalysed by carboxymethylenebutenolidase: SynWH8101_2768.

## Modules complete in this genome
- Pentose phosphate pathway, non-oxidative phase, fructose-6P => ribose-5P (M00007)
- Assimilatory sulfate reduction, sulfate => H2S (M00176)
